Vitamin B6 metabolism in Lacticaseibacillus paracasei
Subsystem of Lactobacillus paracasei strain 1316.rep2_LPAR (Tjmoutinho/Lactobacillus), a genome-scale metabolic model of Lacticaseibacillus paracasei. It holds 6 reactions and 4 genes.
The model file names no subsystems; reactions are grouped by the subsystem or pathway that their identifiers have in BiGG, VMH, KEGG or MetaCyc, so a group may be only a fragment of its pathway.

1. D-erythrose 4-phosphate:NAD+ oxidoreductase, EC 1.2.1.72
   H2O + NAD + D-Erythrose4-phosphate => NADH + 2 H+ + 4-Phosphoerythronate  (cytosol)
   Genes: 1597_._18_._peg_._2877

2. ATP:pyridoxal 5'-phosphotransferase, EC 2.7.1.35
   ATP + Pyridoxal <=> ADP + Pyridoxal phosphate + H+  (cytosol)
   Genes: 1597_._18_._peg_._1176 or 1597_._18_._peg_._1559

3. O-Phospho-4-hydroxy-L-threonine phospho-lyase (adding water), EC 4.2.3.1
   H2O + 4-(Phosphonooxy)-threonine => Phosphate + 4-Hydroxy-L-threonine  (cytosol)
   Genes: 1597_._18_._peg_._1560

4. ATP:pyridoxine 5'-phosphotransferase, EC 2.7.1.-, 2.7.1.35
   ATP + Pyridoxol <=> ADP + H+ + Pyridoxine phosphate  (cytosol)
   Genes: 1597_._18_._peg_._1176 or 1597_._18_._peg_._1559

5. ATP:pyridoxal 5'-phosphotransferase, EC 2.7.1.35
   ATP + PM <=> ADP + H+ + Pyridoxamine phosphate  (cytosol)
   Genes: 1597_._18_._peg_._1176 or 1597_._18_._peg_._1559

6. Pyridoxal 5-phosphate synthase
   L-Glutamine + Glyceraldehyde3-phosphate + D-Ribulose5-phosphate => 3 H2O + Phosphate + Pyridoxal phosphate + L-Glutamate + H+  (cytosol)

Genes: 1597_._18_._peg_._2877, 1597_._18_._peg_._1176, 1597_._18_._peg_._1559, 1597_._18_._peg_._1560